Citric Acid Cycle in Klebsiella aerogenes KCTC 2190
Subsystem of EMBL GEMs Klebsiella aerogenes KCTC 2190, a genome-scale metabolic model of Klebsiella aerogenes KCTC 2190. It holds 15 reactions and 30 genes.
The model file names no subsystems; reactions are grouped by the subsystem or pathway that their identifiers have in BiGG, VMH, KEGG or MetaCyc, so a group may be only a fragment of its pathway.

1. Fumarate reductase (FRD3), EC 1.3.99.1
   2-Demethylmenaquinol 8 + Fumarate → 2-Demethylmenaquinone 8 + Succinate  (cytosol)
   Genes: YP_004592042.1 and YP_004592043.1 and YP_004592044.1 and YP_004592045.1

2. Succinyl-CoA synthetase (ADP-forming) (SUCOAS), EC 6.2.1.5
   ATP + CoA + Succinate ⇌ ADP + Phosphate + Succinyl-CoA  (cytosol)
   Genes: YP_004593028.1 and YP_004593029.1

3. Fumarase (FUM), EC 4.2.1.2
   Fumarate + H2O ⇌ L-Malate  (cytosol)
   Genes: YP_004593797.1 or YP_004593800.1 or YP_004593827.1

4. Malate dehydrogenase (MDH), EC 1.1.1.37
   L-Malate + NAD+ ⇌ H+ + NADH + Oxaloacetate  (cytosol)
   Genes: YP_004591124.1 or YP_004593679.1

5. Citrate synthase (CS), EC 2.3.3.3
   Acetyl-CoA + H2O + Oxaloacetate → Citrate + CoA + H+  (cytosol)
   Genes: YP_004593021.1

6. Aconitase (ACONT), EC 4.2.1.3
   Citrate ⇌ Isocitrate  (cytosol)
   Genes: YP_004592475.1 or YP_004594450.1

7. Aconitase (half-reaction B, Isocitrate hydro-lyase) (ACONTb), EC 4.2.1.3
   Cis-Aconitate + H2O ⇌ Isocitrate  (cytosol)
   Genes: YP_004592374.1 or YP_004592475.1 or YP_004594450.1

8. Isocitrate dehydrogenase (NADP) (ICDHyr), EC 1.1.1.42
   Isocitrate + NADP+ ⇌ 2-Oxoglutarate + CO2 + NADPH  (cytosol)
   Genes: YP_004593508.1

9. 2-Oxogluterate dehydrogenase (AKGDH), EC 2.3.1.61
   2-Oxoglutarate + CoA + NAD+ → CO2 + NADH + Succinyl-CoA  (cytosol)
   Genes: YP_004592471.1 and YP_004593026.1 and YP_004593027.1

10. Aconitase (half-reaction A, Citrate hydro-lyase) (ACONTa), EC 4.2.1.3
   Citrate ⇌ Cis-Aconitate + H2O  (cytosol)
   Genes: YP_004592374.1 or YP_004592475.1 or YP_004594450.1

11. Citrate lyase (CITL), EC 4.1.3.6
   Citrate → Acetate + Oxaloacetate  (cytosol)
   Genes: YP_004592383.1 and YP_004592384.1 and YP_004592385.1 and YP_004592406.1

12. Malate dehydrogenase (ubiquinone 8 as acceptor) (MDH2)
   L-Malate + Ubiquinone-8 → Oxaloacetate + Ubiquinol-8  (cytosol)
   Genes: YP_004593835.1 or YP_004595006.1

13. Malate dehydrogenase (menaquinone 8 as acceptor) (MDH3)
   L-Malate + Menaquinone 8 → Menaquinol 8 + Oxaloacetate  (cytosol)
   Genes: YP_004593835.1 or YP_004595006.1

14. Fumarate reductase (FRD2)
   Fumarate + Menaquinol 8 → Menaquinone 8 + Succinate  (cytosol)
   Genes: YP_004592042.1 and YP_004592043.1 and YP_004592044.1 and YP_004592045.1

15. Succinate dehydrogenase (SUCD1), EC 1.3.5.1
   FADH2 + Fumarate → FAD + Succinate  (cytosol)
   Genes: YP_004593788.1 or (YP_004593022.1 and YP_004593023.1 and YP_004593024.1 and YP_004593025.1)